Transport, nucleus in Chlamydomonas reinhardtii
Subsystem of Chang2011_MetabolicNetworkReconstruction_ChlamydomonasReinhardtii (WiFuchs/cvmax), a genome-scale metabolic model of Chlamydomonas reinhardtii. It holds 15 reactions and 2 genes.

reaction | equation | compartment | EC | gene rule | PMID
2DHPtn: 2-Dehydropantoate transport, nucleus | 2-Dehydropantoate [cytosol] <=> 2-Dehydropantoate [nucleus] | several | - | - | -
AHCYStn: S-Adenosylhomocysteine transport, nucleus | S-Adenosyl-L-homocysteine [cytosol] <=> S-Adenosyl-L-homocysteine [nucleus] | several | - | - | -
AMETtn: S-Adenosyl-L-methionine transport, nucleus | S-Adenosyl-L-methionine [cytosol] <=> S-Adenosyl-L-methionine [nucleus] | several | - | - | -
AMPtn: AMP transport, nucleus | AMP [cytosol] <=> AMP [nucleus] | several | - | - | -
APStn: adenosine 5'-phosphosulfate transport, nucleus | Adenosine 5'-phosphosulfate [cytosol] <=> Adenosine 5'-phosphosulfate [nucleus] | several | - | - | -
GMPtn: GMP transport, nucleus | GMP [cytosol] <=> GMP [nucleus] + H+ [nucleus] | several | - | - | -
H2O2tn: hydrogen peroxide transport via diffusion, nucleus | Hydrogen peroxide [cytosol] <=> Hydrogen peroxide [nucleus] | several | - | - | -
H2Otn: water transport via diffusion, nucleus | H2O [cytosol] <=> H2O [nucleus] | several | - | - | -
NADtn: NAD transport, nucleus | NAD+ [nucleus] => NAD+ [cytosol] | several | - | - | -
NH4tn: Ammonium transporter, nucleus | Ammonium [cytosol] <=> Ammonium [nucleus] | several | - | - | -
O2tnr: O2 transport (diffusion), nucleus | O2 [cytosol] <=> O2 [nucleus] | several | - | - | -
PItn: phosphate transport, nuclear | Phosphate [cytosol] <=> Phosphate [nucleus] | several | - | CRv4_Au5.s3.g10596.t1 | -
SO4tn: sulfate transport, nucleus | Sulfate [cytosol] <=> Sulfate [nucleus] | several | - | - | -
UDPGtni: UDP-glucose ABC transporter, nuclear | ATP [cytosol] + H2O [cytosol] + UDP-glucose [cytosol] => ADP [cytosol] + H+ [cytosol] + Phosphate [cytosol] + UDP-glucose [nucleus] | several | - | CRv4_Au5.s16.g6512.t1 | -
UDPtn: udp intracellular transport, nucleus | UDP [cytosol] <=> UDP [nucleus] | several | - | - | -

Genes: CRv4_Au5.s3.g10596.t1, CRv4_Au5.s16.g6512.t1